Murein Recycling in an organism or community that the file does not name
Subsystem of SRR9220405.asm1 (Gibbons-Lab/2021_microbiome_course_data), a genome-scale metabolic model of an organism or community that the file does not name. It holds 38 reactions and 46 genes.
The model file names no subsystems; reactions are grouped by the subsystem or pathway that their identifiers have in BiGG, VMH, KEGG or MetaCyc, so a group may be only a fragment of its pathway.

1. D-alanine-D-alanine dipeptidase, EC 3.4.13.22
   D-Alanyl-D-alanine + H2O -> 2 D-Alanine  (cytosol)
   Genes: k141_175_113 or k141_33_6

2. Murein D,D-endopeptidase (murein3px4p) (periplasm)
   H2O + Two disacharide linked murein units, tripeptide crosslinked tetrapeptide (A2pm->D-ala) (middle of chain) -> Two linked disacharide tetrapeptide and tripeptide murein units (uncrosslinked, middle of chain)  (periplasm)
   Genes: k141_14_55 or k141_172_246 or k141_172_45 or k141_175_119 or k141_176_109 or k141_176_68 or k141_184_165

3. Murein lytic transglycosylase (murein4p3p) (periplasm)
   Two linked disacharide tetrapeptide and tripeptide murein units (uncrosslinked, middle of chain) -> N-Acetyl-D-glucosamine(anhydrous)N-Acetylmuramyl-tripeptide + N-Acetyl-D-glucosamine(anhydrous)N-Acetylmuramyl-tetrapeptide  (periplasm)
   Genes: k141_0_110 or k141_126_12 or k141_126_185 or k141_126_299 or k141_138_19 or k141_153_24 or k141_49_48 or k141_61_2

4. N-Acetyl-D-glucosamine(anhydrous)N-Acetylmuramyl-tripeptide amidase (periplasm)
   N-Acetyl-D-glucosamine(anhydrous)N-Acetylmuramyl-tripeptide + H2O -> L-alanine-D-glutamate-meso-2,6-diaminoheptanedioate + N-Acetyl-D-glucosamine(anhydrous)N-Acetylmuramic acid  (periplasm)
   Genes: k141_110_65 or k141_126_184 or k141_181_72 or k141_59_157

5. Tripeptide (LalaDgluMdap) transport via ABC system (periplasm)
   L-alanine-D-glutamate-meso-2,6-diaminoheptanedioate [periplasm] + ATP [cytosol] + H2O [cytosol] -> L-alanine-D-glutamate-meso-2,6-diaminoheptanedioate [cytosol] + ADP [cytosol] + H+ [cytosol] + Phosphate [cytosol]
   Genes: k141_176_111 or k141_176_112 or k141_176_113 or k141_176_114 or (k141_176_111 and k141_176_112 and k141_176_113 and k141_176_114) or (k141_18_68 and k141_19_12 and k141_19_13 and k141_19_14 and k141_19_15) or (k141_19_12 and k141_19_13 and k141_19_14 and k141_19_15 and k141_19_16)

6. L-alanyl-gamma-D-glutamyl-meso-diaminopimelate hydrolase
   L-alanine-D-glutamate-meso-2,6-diaminoheptanedioate + H2O -> Meso-2,6-Diaminoheptanedioate + L-alanine-D-glutamate  (cytosol)
   Genes: k141_18_64

7. L-alanyl-gamma-glutamate epimerase, EC 5.1.1.20
   L-alanine-D-glutamate <-> L-alanine-L-glutamate  (cytosol)
   Genes: k141_18_63

8. L-alanyl-gamma-L-glutamate peptidase, EC 3.4.13.18
   L-alanine-L-glutamate + H2O -> L-Alanine + L-Glutamate  (cytosol)
   Genes: k141_181_134 or k141_191_54 or k141_30_14

9. UDP-N-acetylmuramate:L-alanyl-gamma-D-glutamyl-meso-diaminopimelate ligase
   L-alanine-D-glutamate-meso-2,6-diaminoheptanedioate + ATP + UDP-N-acetylmuramate -> ADP + H+ + Phosphate + UDP-N-acetylmuramoyl-L-alanyl-D-gamma-glutamyl-meso-2,6-diaminopimelate  (cytosol)
   Genes: k141_30_40

10. GlcNAc-anhMurNAc transport in via proton symport (periplasm)
   N-Acetyl-D-glucosamine(anhydrous)N-Acetylmuramic acid [periplasm] + H+ [periplasm] -> N-Acetyl-D-glucosamine(anhydrous)N-Acetylmuramic acid [cytosol] + H+ [cytosol]
   Genes: k141_175_60

11. N-Acetyl-D-glucosamine(anhydrous)N-Acetylmuramyl beta -1,4-N-acetylglucosaminidase
   N-Acetyl-D-glucosamine(anhydrous)N-Acetylmuramic acid + H2O -> N-Acetyl-D-glucosamine + 1,6-anhydrous-N-Acetylmuramate  (cytosol)
   Genes: k141_175_92 or k141_61_12

12. N-acetylglucosamine kinase, EC 2.7.1.59
   N-Acetyl-D-glucosamine + ATP -> N-Acetyl-D-glucosamine 6-phosphate + ADP + H+  (cytosol)
   Genes: k141_61_24

13. 1,6-anhydrous-N-Acetylmuramate kinase
   1,6-anhydrous-N-Acetylmuramate + ATP + H2O -> N-acetylmuramate 6-phosphate + ADP + H+  (cytosol)
   Genes: k141_172_30

14. GlcNAc-anhMurNAc tripeptide transport in via proton symport (periplasm)
   N-Acetyl-D-glucosamine(anhydrous)N-Acetylmuramyl-tripeptide [periplasm] + H+ [periplasm] -> N-Acetyl-D-glucosamine(anhydrous)N-Acetylmuramyl-tripeptide [cytosol] + H+ [cytosol]
   Genes: k141_175_60

15. N-Acetyl-D-glucosamine(anhydrous)N-Acetylmuramyl-tripeptide amidase
   N-Acetyl-D-glucosamine(anhydrous)N-Acetylmuramyl-tripeptide + H2O -> L-alanine-D-glutamate-meso-2,6-diaminoheptanedioate + N-Acetyl-D-glucosamine(anhydrous)N-Acetylmuramic acid  (cytosol)
   Genes: k141_126_184 or k141_138_134

16. N-Acetyl-D-glucosamine(anhydrous)N-Acetylmuramyl-tripeptide beta -1,4-N-acetylglucosaminidase
   N-Acetyl-D-glucosamine(anhydrous)N-Acetylmuramyl-tripeptide + H2O -> N-Acetyl-D-glucosamine + 1,6-anhydrous-N-Acetylmuramyl-tripeptide  (cytosol)
   Genes: k141_175_92 or k141_61_12

17. Anhydrous-N-Acetylmuramyl-tripeptide amidase
   1,6-anhydrous-N-Acetylmuramyl-tripeptide + H2O -> L-alanine-D-glutamate-meso-2,6-diaminoheptanedioate + 1,6-anhydrous-N-Acetylmuramate  (cytosol)
   Genes: k141_126_184 or k141_138_134

18. N-Acetyl-D-glucosamine(anhydrous)N-Acetylmuramyl-tetrapeptide amidase (periplasm)
   N-Acetyl-D-glucosamine(anhydrous)N-Acetylmuramyl-tetrapeptide + H2O -> L-alanine-D-glutamate-meso-2,6-diaminoheptanedioate-D-alanine + N-Acetyl-D-glucosamine(anhydrous)N-Acetylmuramic acid  (periplasm)
   Genes: k141_110_65 or k141_126_184 or k141_181_72 or k141_59_157

19. Tetrapeptide L,D-carboxypeptidase (periplasm)
   L-alanine-D-glutamate-meso-2,6-diaminoheptanedioate-D-alanine + H2O -> L-alanine-D-glutamate-meso-2,6-diaminoheptanedioate + D-Alanine  (periplasm)
   Genes: k141_176_109

20. Tetrapeptide (LalaDgluMdapDala) transport via ABC system (periplasm)
   L-alanine-D-glutamate-meso-2,6-diaminoheptanedioate-D-alanine [periplasm] + ATP [cytosol] + H2O [cytosol] -> L-alanine-D-glutamate-meso-2,6-diaminoheptanedioate-D-alanine [cytosol] + ADP [cytosol] + H+ [cytosol] + Phosphate [cytosol]
   Genes: k141_176_111 or k141_176_112 or k141_176_113 or k141_176_114 or (k141_176_111 and k141_176_112 and k141_176_113 and k141_176_114) or (k141_19_12 and k141_19_13 and k141_19_14 and k141_19_15) or (k141_19_12 and k141_19_13 and k141_19_14 and k141_19_15 and k141_19_16)

21. Tetrapeptide L,D-carboxypeptidase
   L-alanine-D-glutamate-meso-2,6-diaminoheptanedioate-D-alanine + H2O -> L-alanine-D-glutamate-meso-2,6-diaminoheptanedioate + D-Alanine  (cytosol)
   Genes: k141_49_49

22. UDP-N-acetylmuramate:L-alanyl-gamma-D-glutamyl-meso-diaminopimelate-D-alanine ligase
   L-alanine-D-glutamate-meso-2,6-diaminoheptanedioate-D-alanine + ATP + UDP-N-acetylmuramate -> ADP + H+ + Phosphate + UDP-N-acetylmuramoyl-L-alanyl-D-gamma-glutamyl-meso-2,6-diaminopimelate-D-alanine  (cytosol)
   Genes: k141_30_40

23. UDP-N-acetylmuramoyl-L-alanyl-D-gamma-glutamyl-meso-2,6-diaminopimelate-D-alanine L,D-carboxypeptidase
   H2O + UDP-N-acetylmuramoyl-L-alanyl-D-gamma-glutamyl-meso-2,6-diaminopimelate-D-alanine -> D-Alanine + UDP-N-acetylmuramoyl-L-alanyl-D-gamma-glutamyl-meso-2,6-diaminopimelate  (cytosol)
   Genes: k141_49_49

24. N-Acetyl-D-glucosamine(anhydrous)N-Acetylmuramyl-tetrapeptide L,D-carboxypeptidase (periplasmic)
   N-Acetyl-D-glucosamine(anhydrous)N-Acetylmuramyl-tetrapeptide + H2O -> D-Alanine + N-Acetyl-D-glucosamine(anhydrous)N-Acetylmuramyl-tripeptide  (periplasm)
   Genes: k141_176_109

25. GlcNAc-anhMurNAc tetrapeptide transport in via proton symport (periplasm)
   N-Acetyl-D-glucosamine(anhydrous)N-Acetylmuramyl-tetrapeptide [periplasm] + H+ [periplasm] -> N-Acetyl-D-glucosamine(anhydrous)N-Acetylmuramyl-tetrapeptide [cytosol] + H+ [cytosol]
   Genes: k141_175_60

26. N-Acetyl-D-glucosamine(anhydrous)N-Acetylmuramyl-tetrapeptide amidase
   N-Acetyl-D-glucosamine(anhydrous)N-Acetylmuramyl-tetrapeptide + H2O -> L-alanine-D-glutamate-meso-2,6-diaminoheptanedioate-D-alanine + N-Acetyl-D-glucosamine(anhydrous)N-Acetylmuramic acid  (cytosol)
   Genes: k141_126_184 or k141_138_134

27. N-Acetyl-D-glucosamine(anhydrous)N-Acetylmuramyl-tetrapeptide L,D-carboxypeptidase
   N-Acetyl-D-glucosamine(anhydrous)N-Acetylmuramyl-tetrapeptide + H2O -> D-Alanine + N-Acetyl-D-glucosamine(anhydrous)N-Acetylmuramyl-tripeptide  (cytosol)
   Genes: k141_49_49

28. N-Acetyl-D-glucosamine(anhydrous)N-Acetylmuramyl-tetrapeptide beta -1,4-N-acetylglucosaminidase
   N-Acetyl-D-glucosamine(anhydrous)N-Acetylmuramyl-tetrapeptide + H2O -> N-Acetyl-D-glucosamine + 1,6-anhydrous-N-Acetylmuramyl-tetrapeptide  (cytosol)
   Genes: k141_175_92 or k141_61_12

29. Anhydrous-N-Acetylmuramyl-tetrapeptide amidase
   1,6-anhydrous-N-Acetylmuramyl-tetrapeptide + H2O -> L-alanine-D-glutamate-meso-2,6-diaminoheptanedioate-D-alanine + 1,6-anhydrous-N-Acetylmuramate  (cytosol)
   Genes: k141_126_184 or k141_138_134

30. Anhydrous-N-Acetylmuramyl-tetrapeptide L,D-carboxypeptidase
   1,6-anhydrous-N-Acetylmuramyl-tetrapeptide + H2O -> D-Alanine + 1,6-anhydrous-N-Acetylmuramyl-tripeptide  (cytosol)
   Genes: k141_49_49

31. Murein D,D-endopeptidase (murein5px4p) (periplasm)
   H2O + Two disacharide linked murein units, pentapeptide crosslinked tetrapeptide (A2pm->D-ala) (middle of chain) -> Two linked disacharide pentapeptide and tetrapeptide murein units (uncrosslinked, middle of chain)  (periplasm)
   Genes: k141_14_55 or k141_172_246 or k141_172_45 or k141_175_119 or k141_176_109 or k141_176_68 or k141_184_165

32. Murein D,D-endopeptidase (murein4px4px4p) (periplasm)
   H2O + Three disacharide linked murein units (tetrapeptide crosslinked tetrapeptide (A2pm->D-ala) & tetrapeptide corsslinked tetrapeptide (A2pm->D-ala)) (middle of chain) -> Three disacharide linked murein units (tetrapeptide crosslinked tetrapeptide (A2pm->D-ala), one uncrosslinked tetrapaptide) (middle of chain)  (periplasm)
   Genes: k141_14_55 or k141_172_246 or k141_172_45 or k141_175_119 or k141_176_109 or k141_176_68 or k141_184_165

33. Murein lytic transglycosylase (murein4px4p4p) (periplasm)
   Three disacharide linked murein units (tetrapeptide crosslinked tetrapeptide (A2pm->D-ala), one uncrosslinked tetrapaptide) (middle of chain) -> N-Acetyl-D-glucosamine(anhydrous)N-Acetylmuramyl-tetrapeptide + Two disacharide linked murein units, tetrapeptide corsslinked tetrapeptide (A2pm->D-ala) (middle of chain)  (periplasm)
   Genes: k141_0_110 or k141_126_12 or k141_126_185 or k141_126_299 or k141_138_19 or k141_153_24 or k141_49_48 or k141_61_2

34. Murein D,D-endopeptidase (murein4px4p) (periplasm)
   H2O + Two disacharide linked murein units, tetrapeptide corsslinked tetrapeptide (A2pm->D-ala) (middle of chain) -> Two linked disacharide tetrapeptide murein units (uncrosslinked, middle of chain)  (periplasm)
   Genes: k141_14_55 or k141_172_246 or k141_172_45 or k141_175_119 or k141_176_109 or k141_176_68 or k141_184_165

35. Murein lytic transglycosylase (murein4p4p) (periplasm)
   Two linked disacharide tetrapeptide murein units (uncrosslinked, middle of chain) -> 2 N-Acetyl-D-glucosamine(anhydrous)N-Acetylmuramyl-tetrapeptide  (periplasm)
   Genes: k141_0_110 or k141_126_12 or k141_126_185 or k141_126_299 or k141_138_19 or k141_153_24 or k141_49_48 or k141_61_2

36. Murein L,D-endopeptidase (murein3px3p) (periplasm)
   H2O + Two disacharide linked murein units, tripeptide crosslinked tripeptide (A2pm->A2pm) (middle of chain) -> Two linked disacharide tripeptide murein units (uncrosslinked, middle of chain)  (periplasm)
   Genes: k141_110_14 or k141_14_55 or k141_172_154 or k141_172_246

37. Murein lytic transglycosylase (murein3p3p) (periplasm)
   Two linked disacharide tripeptide murein units (uncrosslinked, middle of chain) -> 2 N-Acetyl-D-glucosamine(anhydrous)N-Acetylmuramyl-tripeptide  (periplasm)
   Genes: k141_0_110 or k141_126_12 or k141_126_185 or k141_126_299 or k141_138_19 or k141_153_24 or k141_49_48 or k141_61_2

38. Murein L,D-endopeptidase (murein5px3p) (periplasm)
   H2O + Two disacharide linked murein units, pentapeptide corsslinked tripeptide (A2pm->A2pm) (middle of chain) -> Two linked disacharide pentapeptide and tripeptide murein units (uncrosslinked, middle of chain)  (periplasm)
   Genes: k141_110_14 or k141_14_55 or k141_172_154 or k141_172_246

Genes: k141_176_111, k141_176_112, k141_176_113, k141_176_114, k141_18_68, k141_19_12, k141_19_13, k141_19_14, k141_19_15, k141_19_16, k141_49_49, k141_176_109, k141_61_24, k141_126_184, k141_138_134, k141_110_65, k141_181_72, k141_59_157, k141_175_92, k141_61_12, k141_175_60, k141_175_113, k141_33_6, k141_18_63, k141_172_30, k141_18_64, k141_181_134, k141_191_54, k141_30_14, k141_14_55, k141_172_246, k141_172_45, k141_175_119, k141_176_68, k141_184_165, k141_110_14, k141_172_154, k141_0_110, k141_126_12, k141_126_185, k141_126_299, k141_138_19, k141_153_24, k141_49_48, k141_61_2, k141_30_40